Glutathione metabolism - Bacillus cereus ATCC 10987
KEGG pathway bca00480
Organism: Bacillus cereus ATCC 10987 (Prokaryotes > Bacteria > Bacilli > Bacillus)
The steps and any description are KEGG's general ones. This genome's genes are matched to them by orthology.
Class: Metabolism > Metabolism of other amino acids

Reactions
5-Oxoproline => L-Glutamate. ATP + 5-Oxoproline + 2 H2O <=> ADP + Orthophosphate + L-Glutamate (R00251, EC 3.5.2.9). Catalysed by 5-oxoprolinase (ATP-hydrolysing) subunit A: BCE_3119.
Glutathione => Glutathione disulfide. Hydrogen peroxide + 2 Glutathione <=> Glutathione disulfide + 2 H2O (R00274, EC 1.11.1.9). Catalysed by glutathione peroxidase: bsaA (BCE_2202).
Cys-Gly => Glycine + L-Cysteine. Cys-Gly + H2O <=> L-Cysteine + Glycine (R00899, EC 3.4.11.1, 3.4.13.-). Catalysed by leucyl aminopeptidase: pepA (BCE_5060); dipeptidase D: pepD (BCE_2527).
R-S-Cysteinylglycine => S-Substituted L-cysteine + Glycine. R-S-Cysteinylglycine + H2O <=> S-Substituted L-cysteine + Glycine (R04951, EC 3.4.11.1, 3.4.13.-). Catalysed by leucyl aminopeptidase: pepA; dipeptidase D: pepD.
NADP+ => NADPH. Isocitrate + NADP+ <=> 2-Oxoglutarate + CO2 + NADPH + H+ (R00267, EC 1.1.1.42). Catalysed by isocitrate dehydrogenase: citC (BCE_4724).
NADP+ => NADPH. 6-Phospho-D-gluconate + NADP+ <=> D-Ribulose 5-phosphate + CO2 + NADPH + H+ (R01528, EC 1.1.1.44). Catalysed by 6-phosphogluconate dehydrogenase: gnd (BCE_2304), BCE_3410.
NADP+ => NADPH. beta-D-Glucose 6-phosphate + NADP+ <=> D-Glucono-1,5-lactone 6-phosphate + NADPH + H+ (R02736, EC 1.1.1.363, 1.1.1.49). Catalysed by glucose-6-phosphate 1-dehydrogenase: zwf (BCE_3412).
Putrescine => Spermidine. S-Adenosylmethioninamine + Putrescine <=> 5'-Methylthioadenosine + Spermidine (R01920, EC 2.5.1.16). Catalysed by spermidine synthase: speE (BCE_5500).
Cadaverine => Aminopropylcadaverine. S-Adenosylmethioninamine + Cadaverine <=> 5'-Methylthioadenosine + Aminopropylcadaverine (R08359, EC 2.5.1.16). Catalysed by spermidine synthase: speE.

Other genes on the map
[EC:3.4.13.-]
